One subsystem of ecModel_batch (SysBioChalmers/EnzymeConstrained_humanModels), a genome-scale metabolic model of Homo sapiens: 47 reactions and 11 genes.

reaction | equation | compartment | EC | gene rule | PMID
(No1) | 3-oxo-10(R)-hydroxy-octadeca-(6E,8E,12Z)-trienoate [mitochondria] + CoA [mitochondria] + 1.8769e-05 prot_P40939 [extracellular] + 1.8769e-05 prot_P42765 [extracellular] + 1.8769e-05 prot_P55084 [extracellular] → 8(R)-hydroxy-hexadeca-(4E,6E,10Z)-trienoate [mitochondria] + acetyl-CoA [mitochondria] | several | - | HADHA and HADHB and ACAA2 | -
(arm) | 8(R)-hydroxy-hexadeca-(4E,6E,10Z)-trienoate + O2 → pmet_HMR_1175 | mitochondria | - | ACOX3 or ACOX1 | -
(No1) | 12.8601 prot_O15254 [extracellular] + pmet_HMR_1175 [mitochondria] → 8(R)-hydroxy-hexadeca-(2E,4E,6E,10Z)-tetraenoate [mitochondria] + H2O2 [mitochondria] | several | - | ACOX3 | -
(arm) | 8(R)-hydroxy-hexadeca-(2E,4E,6E,10Z)-tetraenoate + H+ + NADPH → pmet_HMR_1176 | mitochondria | - | DECR1 or DECR2 | -
(No1) | 2.924e-05 prot_Q16698 [extracellular] + pmet_HMR_1176 [mitochondria] → 8(R)-hydroxy-hexadeca-(2E,6E,10Z)-trienoate [mitochondria] + NADP+ [mitochondria] | several | - | DECR1 | -
(No1) | 8(R)-hydroxy-hexadeca-(2E,6E,10Z)-trienoate [mitochondria] + H2O [mitochondria] + 4.9017e-08 prot_P30084 [extracellular] + 4.9017e-08 prot_P40939 [extracellular] + 4.9017e-08 prot_Q08426 [extracellular] → 3(S),8(R)-dihydroxy-(6E,10Z)-hexadecadienoate [mitochondria] | several | - | HADHA and EHHADH and ECHS1 | -
(No1) | 3(S),8(R)-dihydroxy-(6E,10Z)-hexadecadienoate [mitochondria] + NAD+ [mitochondria] + 1.5288e-07 prot_P40939 [extracellular] + 1.5288e-07 prot_Q16836 [extracellular] + 1.5288e-07 prot_Q99714 [extracellular] → 3-oxo-8(R)-hydroxy-hexadeca-(6E,10Z)-dienoate [mitochondria] + H+ [mitochondria] + NADH [mitochondria] | several | - | HSD17B10 and HADHA and HADH | -
(No1) | 3-oxo-8(R)-hydroxy-hexadeca-(6E,10Z)-dienoate [mitochondria] + CoA [mitochondria] + 1.8769e-05 prot_P40939 [extracellular] + 1.8769e-05 prot_P42765 [extracellular] + 1.8769e-05 prot_P55084 [extracellular] → 6(R)-hydroxy-tetradeca-(4E,8Z)-dienoate [mitochondria] + acetyl-CoA [mitochondria] | several | - | HADHA and HADHB and ACAA2 | -
(arm) | 6(R)-hydroxy-tetradeca-(4E,8Z)-dienoate + O2 → pmet_HMR_1180 | mitochondria | - | ACOX3 or ACOX1 | -
(No1) | 12.8601 prot_O15254 [extracellular] + pmet_HMR_1180 [mitochondria] → 6(R)-hydroxy-tetradeca-(2E,4E,8Z)-trienoate [mitochondria] + H2O2 [mitochondria] | several | - | ACOX3 | -
(arm) | 6(R)-hydroxy-tetradeca-(2E,4E,8Z)-trienoate + H+ + NADPH → pmet_HMR_1181 | mitochondria | - | DECR1 or DECR2 | -
(No1) | 2.924e-05 prot_Q16698 [extracellular] + pmet_HMR_1181 [mitochondria] → 6(R)-hydroxy-tetradeca-(2E,8Z)-dienoate [mitochondria] + NADP+ [mitochondria] | several | - | DECR1 | -
(No1) | 6(R)-hydroxy-tetradeca-(2E,8Z)-dienoate [mitochondria] + H2O [mitochondria] + 4.9017e-08 prot_P30084 [extracellular] + 4.9017e-08 prot_P40939 [extracellular] + 4.9017e-08 prot_Q08426 [extracellular] → 3(S),6(R)-dihydroxy-tetradec-(8Z)-enoate [mitochondria] | several | - | HADHA and EHHADH and ECHS1 | -
(No1) | 3(S),6(R)-dihydroxy-tetradec-(8Z)-enoate [mitochondria] + NAD+ [mitochondria] + 1.5288e-07 prot_P40939 [extracellular] + 1.5288e-07 prot_Q16836 [extracellular] + 1.5288e-07 prot_Q99714 [extracellular] → 3-oxo-6(R)-hydroxy-tetradec-8-cis-enoate [mitochondria] + H+ [mitochondria] + NADH [mitochondria] | several | - | HSD17B10 and HADHA and HADH | -
(No1) | 3-oxo-6(R)-hydroxy-tetradec-8-cis-enoate [mitochondria] + CoA [mitochondria] + 1.8769e-05 prot_P40939 [extracellular] + 1.8769e-05 prot_P42765 [extracellular] + 1.8769e-05 prot_P55084 [extracellular] → 4(R)-hydroxy-dodec-(6Z)-enoate [mitochondria] + acetyl-CoA [mitochondria] | several | - | HADHA and HADHB and ACAA2 | -
(reversible) (No1) | 6(S)-hydroxy-tetradeca-(4E,8Z)-dienoate [mitochondria] + acetyl-CoA [mitochondria] + 0.00019841 prot_P40939 [extracellular] + 0.00019841 prot_P42765 [extracellular] + 0.00019841 prot_P55084 [extracellular] → 3-oxo-8(S)-hydroxy-hexadeca-(6E,10Z)-dienoate [mitochondria] + CoA [mitochondria] | several | - | HADHA and HADHB and ACAA2 | -
(No1) | 3-oxo-8(S)-hydroxy-hexadeca-(6E,10Z)-dienoate [mitochondria] + CoA [mitochondria] + 1.8769e-05 prot_P40939 [extracellular] + 1.8769e-05 prot_P42765 [extracellular] + 1.8769e-05 prot_P55084 [extracellular] → 6(S)-hydroxy-tetradeca-(4E,8Z)-dienoate [mitochondria] + acetyl-CoA [mitochondria] | several | - | HADHA and HADHB and ACAA2 | -
(arm) | 6(S)-hydroxy-tetradeca-(4E,8Z)-dienoate + O2 → pmet_HMR_1223 | mitochondria | - | ACOX3 or ACOX1 | -
(No1) | 12.8601 prot_O15254 [extracellular] + pmet_HMR_1223 [mitochondria] → 6(S)-hydroxy-tetradeca-(2E,4E,8Z)-trienoate [mitochondria] + H2O2 [mitochondria] | several | - | ACOX3 | -
(arm) | 6(S)-hydroxy-tetradeca-(2E,4E,8Z)-trienoate + H+ + NADPH → pmet_HMR_1222 | mitochondria | - | DECR1 or DECR2 | -
(No1) | 2.924e-05 prot_Q16698 [extracellular] + pmet_HMR_1222 [mitochondria] → 6(S)-hydroxy-tetradeca-(2E,8Z)-dienoate [mitochondria] + NADP+ [mitochondria] | several | - | DECR1 | -
(No1) | 6(S)-hydroxy-tetradeca-(2E,8Z)-dienoate [mitochondria] + H2O [mitochondria] + 4.9017e-08 prot_P30084 [extracellular] + 4.9017e-08 prot_P40939 [extracellular] + 4.9017e-08 prot_Q08426 [extracellular] → 3(S),6(S)-dihydroxy-tetradec-(8Z)-enoate [mitochondria] | several | - | HADHA and EHHADH and ECHS1 | -
(No1) | 3(S),6(S)-dihydroxy-tetradec-(8Z)-enoate [mitochondria] + NAD+ [mitochondria] + 1.5288e-07 prot_P40939 [extracellular] + 1.5288e-07 prot_Q16836 [extracellular] + 1.5288e-07 prot_Q99714 [extracellular] → 3-oxo-6(S)-hydroxy-tetradec-(8Z)-enoate [mitochondria] + H+ [mitochondria] + NADH [mitochondria] | several | - | HSD17B10 and HADHA and HADH | -
(No1) | 3-oxo-6(S)-hydroxy-tetradec-(8Z)-enoate [mitochondria] + CoA [mitochondria] + 1.8769e-05 prot_P40939 [extracellular] + 1.8769e-05 prot_P42765 [extracellular] + 1.8769e-05 prot_P55084 [extracellular] → 4(S)-hydroxy-dodec-(6Z)-enoate [mitochondria] + acetyl-CoA [mitochondria] | several | - | HADHA and HADHB and ACAA2 | -
(reversible) (arm) | 6(S)-hydroxy-tetradeca-(2E,8Z)-dienoate + NADP+ → pmet_HMR_1222_REV | mitochondria | - | DECR1 or DECR2 | -
(reversible) (No1) | 6.4094e-05 prot_Q16698 [extracellular] + pmet_HMR_1222_REV [mitochondria] → 6(S)-hydroxy-tetradeca-(2E,4E,8Z)-trienoate [mitochondria] + H+ [mitochondria] + NADPH [mitochondria] | several | - | DECR1 | -
(reversible) (No2) | 6.4094e-05 prot_Q9NUI1 [extracellular] + pmet_HMR_1222_REV [mitochondria] → 6(S)-hydroxy-tetradeca-(2E,4E,8Z)-trienoate [mitochondria] + H+ [mitochondria] + NADPH [mitochondria] | several | - | DECR2 | -
(No2) | 2.924e-05 prot_Q9NUI1 [extracellular] + pmet_HMR_1222 [mitochondria] → 6(S)-hydroxy-tetradeca-(2E,8Z)-dienoate [mitochondria] + NADP+ [mitochondria] | several | - | DECR2 | -
(No2) | 12.8601 prot_Q15067 [extracellular] + pmet_HMR_1223 [mitochondria] → 6(S)-hydroxy-tetradeca-(2E,4E,8Z)-trienoate [mitochondria] + H2O2 [mitochondria] | several | - | ACOX1 | -
(reversible) (No1) | 3-oxo-8(S)-hydroxy-hexadeca-(6E,10Z)-dienoate [mitochondria] + H+ [mitochondria] + NADH [mitochondria] + 5.4466e-07 prot_P40939 [extracellular] + 5.4466e-07 prot_Q16836 [extracellular] + 5.4466e-07 prot_Q99714 [extracellular] → 3(S),8(S)-dihydroxy-(6E,10Z)-hexadecadienoate [mitochondria] + NAD+ [mitochondria] | several | - | HSD17B10 and HADHA and HADH | -
(No1) | 3(S),8(S)-dihydroxy-(6E,10Z)-hexadecadienoate [mitochondria] + 4.9017e-08 prot_P30084 [extracellular] + 4.9017e-08 prot_P40939 [extracellular] + 4.9017e-08 prot_Q08426 [extracellular] → 8(S)-hydroxy-hexadeca-(2E,6E,10Z)-trienoate [mitochondria] + H2O [mitochondria] | several | - | HADHA and EHHADH and ECHS1 | -
(reversible) (No1) | 8(S)-hydroxy-hexadeca-(2E,6E,10Z)-trienoate [mitochondria] + H2O [mitochondria] + 4.9017e-08 prot_P30084 [extracellular] + 4.9017e-08 prot_P40939 [extracellular] + 4.9017e-08 prot_Q08426 [extracellular] → 3(S),8(S)-dihydroxy-(6E,10Z)-hexadecadienoate [mitochondria] | several | - | HADHA and EHHADH and ECHS1 | -
(No1) | 3(S),8(S)-dihydroxy-(6E,10Z)-hexadecadienoate [mitochondria] + NAD+ [mitochondria] + 1.5288e-07 prot_P40939 [extracellular] + 1.5288e-07 prot_Q16836 [extracellular] + 1.5288e-07 prot_Q99714 [extracellular] → 3-oxo-8(S)-hydroxy-hexadeca-(6E,10Z)-dienoate [mitochondria] + H+ [mitochondria] + NADH [mitochondria] | several | - | HSD17B10 and HADHA and HADH | -
(reversible) (arm) | 6(R)-hydroxy-tetradeca-(2E,8Z)-dienoate + NADP+ → pmet_HMR_1181_REV | mitochondria | - | DECR1 or DECR2 | -
(reversible) (No1) | 6.4094e-05 prot_Q16698 [extracellular] + pmet_HMR_1181_REV [mitochondria] → 6(R)-hydroxy-tetradeca-(2E,4E,8Z)-trienoate [mitochondria] + H+ [mitochondria] + NADPH [mitochondria] | several | - | DECR1 | -
(reversible) (No2) | 6.4094e-05 prot_Q9NUI1 [extracellular] + pmet_HMR_1181_REV [mitochondria] → 6(R)-hydroxy-tetradeca-(2E,4E,8Z)-trienoate [mitochondria] + H+ [mitochondria] + NADPH [mitochondria] | several | - | DECR2 | -
(No2) | 2.924e-05 prot_Q9NUI1 [extracellular] + pmet_HMR_1181 [mitochondria] → 6(R)-hydroxy-tetradeca-(2E,8Z)-dienoate [mitochondria] + NADP+ [mitochondria] | several | - | DECR2 | -
(No2) | 12.8601 prot_Q15067 [extracellular] + pmet_HMR_1180 [mitochondria] → 6(R)-hydroxy-tetradeca-(2E,4E,8Z)-trienoate [mitochondria] + H2O2 [mitochondria] | several | - | ACOX1 | -
(No2) | 2.924e-05 prot_Q9NUI1 [extracellular] + pmet_HMR_1176 [mitochondria] → 8(R)-hydroxy-hexadeca-(2E,6E,10Z)-trienoate [mitochondria] + NADP+ [mitochondria] | several | - | DECR2 | -
(No2) | 12.8601 prot_Q15067 [extracellular] + pmet_HMR_1175 [mitochondria] → 8(R)-hydroxy-hexadeca-(2E,4E,6E,10Z)-tetraenoate [mitochondria] + H2O2 [mitochondria] | several | - | ACOX1 | -
(No1) | 3-oxo-10(S)-hydroxy-octadeca-(6E,8E,12Z)-trienoate [mitochondria] + CoA [mitochondria] + 1.8769e-05 prot_P40939 [extracellular] + 1.8769e-05 prot_P42765 [extracellular] + 1.8769e-05 prot_P55084 [extracellular] → 8(S)-hydroxy-hexadeca-(4E,6E,10Z)-trienoate [mitochondria] + acetyl-CoA [mitochondria] | several | - | HADHA and HADHB and ACAA2 | -
(arm) | 8(S)-hydroxy-hexadeca-(4E,6E,10Z)-trienoate + O2 → pmet_HMR_1217 | mitochondria | - | ACOX3 or ACOX1 | -
(No1) | 12.8601 prot_O15254 [extracellular] + pmet_HMR_1217 [mitochondria] → 8(S)-hydroxy-hexadeca-(2E,4E,6E,10Z)-tetraenoate [mitochondria] + H2O2 [mitochondria] | several | - | ACOX3 | -
(arm) | 8(S)-hydroxy-hexadeca-(2E,4E,6E,10Z)-tetraenoate + H+ + NADPH → pmet_HMR_1218 | mitochondria | - | DECR1 or DECR2 | -
(No1) | 2.924e-05 prot_Q16698 [extracellular] + pmet_HMR_1218 [mitochondria] → 8(S)-hydroxy-hexadeca-(2E,6E,10Z)-trienoate [mitochondria] + NADP+ [mitochondria] | several | - | DECR1 | -
(No2) | 2.924e-05 prot_Q9NUI1 [extracellular] + pmet_HMR_1218 [mitochondria] → 8(S)-hydroxy-hexadeca-(2E,6E,10Z)-trienoate [mitochondria] + NADP+ [mitochondria] | several | - | DECR2 | -
(No2) | 12.8601 prot_Q15067 [extracellular] + pmet_HMR_1217 [mitochondria] → 8(S)-hydroxy-hexadeca-(2E,4E,6E,10Z)-tetraenoate [mitochondria] + H2O2 [mitochondria] | several | - | ACOX1 | -

Genes: HADHA, HADHB, ACAA2, ACOX3, ACOX1, DECR1, DECR2, EHHADH, ECHS1, HSD17B10, HADH

Subsystem: Beta oxidation of poly-unsaturated fatty acids (mitochondrial)